AGORA2 Staphylococcus epidermidis ATCC 12228: Cell wall biosynthesis
Organism: Staphylococcus epidermidis ATCC 12228
82 reactions and 39 genes.

- CMP + 2 H+ + Plasmenylethanolamine ⇌ 1-Alkenyl-2-acylglycerol + CDP-ethanolamine(1-) in the cytosol. R07384, encoded by g.165.peg.2089. MetaNetX MNXR17268.
- N-Acetyl-beta-D-mannosaminyl-1,4-N-acetyl-D- glucosaminyldiphosphoundecaprenol + 45 CDPglycerol ⇌ 45 CMP + 45 H+ + Prenol-45n teichoic acid in the cytosol. CDP-glycerol polyglycerophosphate glycerophosphotransferase, encoded by (g.165.peg.1348 or g.165.peg.1779) and g.165.peg.1623. MetaNetX MNXR28650.
- 45 D-alanine + 45 ATP + Prenol-45n teichoic acid → 45 AMP + 45 H2O + 45 Diphosphate + Prenol-45n teichoic acid-alanine substituted in the cytosol. D-alanine-polyphosphoribitol ligase, encoded by g.165.peg.1946 and g.165.peg.1912 and g.165.peg.1707 and g.165.peg.1337. MetaNetX MNXR28649.
- Peptidoglycan polymer (n-1 subunits) + Prenol-45n teichoic acid-alanine substituted ⇌ glycerol teichoic acid (n=45), linked, D-ala substituted + Undecaprenyl phosphate in the cytosol. Teichoic acid D-alanine substituted export, encoded by (g.165.peg.1426 or g.165.peg.548 or g.165.peg.1545) and (g.165.peg.62 or g.165.peg.1226). MetaNetX MNXR28654.
- UDP-N-acetyl-alpha-D-glucosamine(2-) + Undecaprenyl phosphate → UMP + Undecaprenyl diphospho N-acetyl-glucosamine in the cytosol. UDP-N-acetylglucosamine:undecaprenylphosphate N-acetylglucosamine -1-phosphate transferase (EC 2.7.8.33), encoded by g.165.peg.1233. MetaNetX MNXR81467.
- H2O + 30 UDP-N-acetyl-D-galactosamine(2-) + 30 UDPglucose ⇌ minor teichoic acid (acetylgalactosamine glucose phosphate, n=30) + 30 UDP + 30 UMP in the cytosol. Minor teichoic acid synthesis (n=30), encoded by g.165.peg.61 or g.165.peg.839. MetaNetX MNXR84311.
- UDP-N-acetylmuramoyl-L-alanyl-gamma-D-glutamyl-L-lysyl-D-alanyl-D-alanine + Undecaprenyl phosphate → Undecaprenyl-diphospho-N-acetylmuramoyl-L-alanyl-gamma-D-glutamyl-L-lysyl-D-alanyl-D-alanine + UMP in the cytosol. phospho-N-acetylmuramoyl-pentapeptide-transferase (gamma-glutamate) (EC 2.7.8.13), encoded by g.165.peg.2089. MetaNetX MNXR55822.
- Undecaprenyl-diphospho-N-acetylmuramoyl-L-alanyl-gamma-D-glutamyl-L-lysyl-D-alanyl-D-alanine + UDP-N-acetyl-alpha-D-glucosamine(2-) → H+ + Undecaprenyl-diphospho-N-acetylmuramoyl-(N-acetylglucosamine)-L-alanyl-gamma-D-glutamyl-L-lysyl-D-alanyl-D-alanine + UDP in the cytosol. UDP-N-acetylglucosamine-N-acetylmuramyl-(pentapeptide)pyrophosphoryl-undecaprenol N-acetylglucosamine transferase (EC 2.4.1.227), encoded by g.165.peg.142. MetaNetX MNXR55984.
- ATP + Ammonium + Undecaprenyl-diphospho-N-acetylmuramoyl-(N-acetylglucosamine)-L-alanyl-gamma-D-glutamyl-L-lysyl-D-alanyl-D-alanine → ADP + H+ + phosphate + Undecaprenyl-diphospho-N-acetylmuramoyl-(N-acetylglucosamine)-L-alanyl-D-isoglutaminyl-L-lysyl-D-alanyl-D-alanine in the cytosol. glutamine synthetase (uaaGgla) (EC 6.3.1.2), encoded by g.165.peg.2122. MetaNetX MNXR83020.
- Undecaprenyl phosphate + UDP-N-acetylmuramoyl-L-alanyl-D-glutamyl-meso-2,6-diaminopimeloyl-D-alanyl-D-alanine → Undecaprenyl-diphospho-N-acetylmuramoyl-L-alanyl-D-glutamyl-meso-2,6-diaminopimeloyl-D-alanyl-D-alanine + UMP in the cytosol. phospho-N-acetylmuramoyl-pentapeptide-transferase (meso-2,6-diaminopimelate) (EC 2.7.8.13), encoded by g.165.peg.2089. MetaNetX MNXR4101.
- UDP-N-acetyl-alpha-D-glucosamine(2-) + Undecaprenyl-diphospho-N-acetylmuramoyl-L-alanyl-D-glutamyl-meso-2,6-diaminopimeloyl-D-alanyl-D-alanine → H+ + Undecaprenyl-diphospho-N-acetylmuramoyl-(N-acetylglucosamine)-L-ala-D-glu-meso-2,6-diaminopimeloyl-D-ala-D-ala + UDP in the cytosol. UDP-N-acetylglucosamine-N-acetylmuramyl-(pentapeptide)pyrophosphoryl-undecaprenol N-acetylglucosamine transferase (EC 2.4.1.227), encoded by g.165.peg.142. MetaNetX MNXR55985.
- ATP + Ammonium + Undecaprenyl-diphospho-N-acetylmuramoyl-(N-acetylglucosamine)-L-ala-D-glu-meso-2,6-diaminopimeloyl-D-ala-D-ala → ADP + H+ + phosphate + Undecaprenyl-diphospho-N-acetylmuramoyl-(N-acetylglucosamine)-L-alanyl-D-glutaminyl-meso-2,6-diaminopimeloyl-D-alanyl-D-alanine in the cytosol. glutamine synthetase (uaagmda) (EC 6.3.1.2), encoded by g.165.peg.2122. MetaNetX MNXR83021.
- Peptidoglycan polymer (n-1 subunits) + H+ + Undecaprenyl-diphospho-N-acetylmuramoyl-(N-acetylglucosamine)-L-ala-D-glu-meso-2,6-diaminopimeloyl-D-ala-D-ala → Peptidoglycan polymer (n subunits) + CO2 + Undecaprenyl diphosphate in the cytosol. Peptidoglycan subunit synthesis, encoded by g.165.peg.37 or g.165.peg.340. MetaNetX MNXR67415.
- H2O + Undecaprenyl diphosphate → H+ + phosphate + Undecaprenyl phosphate in the cytosol. undecaprenyl-diphosphatase (EC 3.6.1.27), encoded by g.165.peg.1483. MetaNetX MNXR55989.
- Peptidoglycan polymer (n-1 subunits) + Prenol-45n teichoic acid-glucose substituted ⇌ glycerol teichoic acid (n=45), linked, glucose substituted + Undecaprenyl phosphate in the cytosol. Teichoic acid glucose substituted export, encoded by (g.165.peg.1226 or g.165.peg.62) and (g.165.peg.1426 or g.165.peg.548 or g.165.peg.1545). MetaNetX MNXR28653.
- Peptidoglycan polymer (n-1 subunits) + Prenol-45n teichoic acid ⇌ glycerol teichoic acid (n=45), linked, unsubstituted + Undecaprenyl phosphate in the cytosol. Teichoic acid unsubstituted export, encoded by (g.165.peg.1426 or g.165.peg.548 or g.165.peg.1545) and (g.165.peg.62 or g.165.peg.1226). MetaNetX MNXR28652.
- Prenol-45n teichoic acid + 45 UDPglucose ⇌ 45 H+ + Prenol-45n teichoic acid-glucose substituted + 45 UDP in the cytosol. Polyglycerol-phosphate alpha-glucosyltransferase, encoded by g.165.peg.1027 or g.165.peg.1219 or g.165.peg.1817 or g.165.peg.1402 or g.165.peg.1599. MetaNetX MNXR80491.
- Ethanolamine → Acetaldehyde + Ammonium in the cytosol. Ethanolamine ammonia-lyase (EC 4.3.1.7), encoded by g.165.peg.165. Rhea 15316; KEGG R00749; MetaNetX MNXR97968.
- Ethanolamine + phosphate → (2-Aminoethyl)phosphonate + Hydrogen peroxide in the cytosol. Ethanolamine phosphorylase (EC 4.99.1.-), encoded by g.165.peg.1120. MetaNetX MNXR15609.
- Acetyl-CoA + D-Glucosamine 1-phosphate → N-Acetyl-D-glucosamine 1-phosphate + CoA + H+ in the cytosol. glucosamine-1-phosphate N-acetyltransferase (EC 2.3.1.157), encoded by 176280.1.2227_5_4.peg. MetaNetX MNXR2417.
- ATP + Ammonium + Undecaprenyl-diphospho-N-acetylmuramoyl-(N-acetylglucosamine)-L-alanyl-D-glutamyl-L-lysyl-D-alanyl-D-alanine → ADP + H+ + phosphate + Undecaprenyl-diphospho-N-acetylmuramoyl-(N-acetylglucosamine)-L-alanyl-D-glutaminyl-L-lysyl-D-alanyl-D-alanine in the cytosol. glutamine synthetase (uaaAgld) (EC 6.3.1.2), encoded by g.165.peg.2122. MetaNetX MNXR83019.
- Glycerol 3-phosphate + fa6coa,Iso-C16:0 CoA Isohexadecanoyl-CoA ⇌ 1-hexadecanoyl-sn-glycerol 3-phosphate + CoA in the cytosol. Hexadecanoyl(palmitoyl)-glycerol-3-phosphate O-acyltransferase, encoded by g.165.peg.2243 and g.165.peg.141. MetaNetX MNXR80496.
- 1,2-Diisoheptadecanoyl-sn-glycerol + UDPglucose ⇌ H+ + Monoglucosyl-1,2 diisoheptadecanoylglycerol + UDP in the cytosol. isoheptadecanoyl-UDP-glucosyltransferase (monoglucosyl), encoded by g.165.peg.2370. MetaNetX MNXR80528.
- Monoglucosyl-1,2 diisoheptadecanoylglycerol + UDPglucose ⇌ Diglucosyl-1,2 diisoheptadecanoylglycerol + H+ + UDP in the cytosol. isoheptadecanoyl-UDP-glucosyltransferase (diglucosyl), encoded by g.165.peg.2370. MetaNetX MNXR80519.
- 24 CDPglycerol + Diglucosyl-1,2 diisoheptadecanoylglycerol ⇌ 24 CMP + 24 H+ + Isoheptadecanoyllipoteichoic acid (n=24), linked, unsubstituted in the cytosol. isoheptadecanoyl-lipoteichoic acid synthesis (n=24), linked, unsubstituted (EC 2.7.8.12), encoded by g.165.peg.1348 or g.165.peg.1779. MetaNetX MNXR28749.
- Isoheptadecanoyllipoteichoic acid (n=24), linked, unsubstituted + 24 UDPglucose ⇌ 24 H+ + Isoheptadecanoyllipoteichoic acid (n=24), linked, glucose substituted + 24 UDP in the cytosol. Isoheptadecanoyl-lipoteichoic acid synthesis n=24 linked glucose substituted, encoded by g.165.peg.1219 or g.165.peg.1027 or g.165.peg.1402 or g.165.peg.1817 or g.165.peg.1599. MetaNetX MNXR80537.
- 24 D-alanine + 24 ATP + Isoheptadecanoyllipoteichoic acid (n=24), linked, unsubstituted → 24 AMP + 24 H2O + Isoheptadecanoyllipoteichoic acid (n=24), linked, D-alanine substituted + 24 Diphosphate in the cytosol. Isoheptadecanoyl-lipoteichoic acid synthesis n=24 unlinked D-alanine substituted, encoded by g.165.peg.1912. MetaNetX MNXR28776.
- Isoheptadecanoyllipoteichoic acid (n=24), linked, unsubstituted + 24 UDP-N-acetyl-alpha-D-glucosamine(2-) ⇌ 24 H+ + Isoheptadecanoyllipoteichoic acid (n=24), linked, N-acetyl-D-glucosamine + 24 UDP in the cytosol. isoheptadecanoyl-lipoteichoic acid synthesis (n=24), linked, N-acetylglucosamine substituted (EC 2.7.8.-), encoded by g.165.peg.1233. MetaNetX MNXR67457.
- 1,2-Diisopentadecanoyl-sn-glycerol + UDPglucose ⇌ H+ + Monoglucosyl-1,2 diisopentadecanoylglycerol + UDP in the cytosol. isopentadecanoyl-UDP-glucosyltransferase (monoglucosyl), encoded by g.165.peg.2370. MetaNetX MNXR80531.
- Monoglucosyl-1,2 diisopentadecanoylglycerol + UDPglucose ⇌ Diglucosyl-1,2 diisopentadecanoylglycerol + H+ + UDP in the cytosol. isopentadecanoyl-UDP-glucosyltransferase (diglucosyl), encoded by g.165.peg.2370. MetaNetX MNXR80522.
- 24 CDPglycerol + Diglucosyl-1,2 diisopentadecanoylglycerol ⇌ 24 CMP + 24 H+ + Isopentadecanoyllipoteichoic acid (n=24), linked, unsubstituted in the cytosol. isopentadecanoyl-lipoteichoic acid synthesis (n=24), linked, unsubstituted (EC 2.7.8.12), encoded by g.165.peg.1779 or g.165.peg.1348. MetaNetX MNXR28752.
- Isopentadecanoyllipoteichoic acid (n=24), linked, unsubstituted + 24 UDPglucose ⇌ 24 H+ + Isopentadecanoyllipoteichoic acid (n=24), linked, glucose substituted + 24 UDP in the cytosol. Isopentadecanoyl-lipoteichoic acid synthesis n=24 linked glucose substituted, encoded by g.165.peg.1817 or g.165.peg.1402 or g.165.peg.1027 or g.165.peg.1219 or g.165.peg.1599. MetaNetX MNXR80540.
- 24 D-alanine + 24 ATP + Isopentadecanoyllipoteichoic acid (n=24), linked, unsubstituted → 24 AMP + 24 H2O + Isopentadecanoyllipoteichoic acid (n=24), linked, D-alanine substituted + 24 Diphosphate in the cytosol. Isopentadecanoyl-lipoteichoic acid synthesis n=24 unlinked D-alanine substituted, encoded by g.165.peg.1912. MetaNetX MNXR28779.
- Isopentadecanoyllipoteichoic acid (n=24), linked, unsubstituted + 24 UDP-N-acetyl-alpha-D-glucosamine(2-) ⇌ 24 H+ + Isopentadecanoyllipoteichoic acid (n=24), linked, N-acetyl-D-glucosamine + 24 UDP in the cytosol. isopentadecanoyl-lipoteichoic acid synthesis (n=24), linked, N-acetylglucosamine substituted (EC 2.7.8.-), encoded by g.165.peg.1233. MetaNetX MNXR67460.
- 1,2-Diisotetradecanoyl-sn-glycerol + UDPglucose ⇌ H+ + Monoglucosyl-1,2 diisotetradecanoylglycerol + UDP in the cytosol. isotetradecanoyl-UDP-glucosyltransferase (monoglucosyl), encoded by g.165.peg.2370. MetaNetX MNXR80530.
- Monoglucosyl-1,2 diisotetradecanoylglycerol + UDPglucose ⇌ Diglucosyl-1,2 diisotetradecanoylglycerol + H+ + UDP in the cytosol. isotetradecanoyl-UDP-glucosyltransferase (diglucosyl), encoded by g.165.peg.2370. MetaNetX MNXR80521.
- 24 CDPglycerol + Diglucosyl-1,2 diisotetradecanoylglycerol ⇌ 24 CMP + 24 H+ + Isotetradecanoyllipoteichoic acid (n=24), linked, unsubstituted in the cytosol. isotetradecanoyl-lipoteichoic acid synthesis (n=24), linked, unsubstituted (EC 2.7.8.12), encoded by g.165.peg.1779 or g.165.peg.1348. MetaNetX MNXR28751.
- Isotetradecanoyllipoteichoic acid (n=24), linked, unsubstituted + 24 UDPglucose ⇌ 24 H+ + Isotetradecanoyllipoteichoic acid (n=24), linked, glucose substituted + 24 UDP in the cytosol. Isotetradecanoyl-lipoteichoic acid synthesis n=24 linked glucose substituted, encoded by g.165.peg.1402 or g.165.peg.1817 or g.165.peg.1219 or g.165.peg.1027 or g.165.peg.1599. MetaNetX MNXR80539.
- 24 D-alanine + 24 ATP + Isotetradecanoyllipoteichoic acid (n=24), linked, unsubstituted → 24 AMP + 24 H2O + Isotetradecanoyllipoteichoic acid (n=24), linked, D-alanine substituted + 24 Diphosphate in the cytosol. Isotetradecanoyl-lipoteichoic acid synthesis n=24 unlinked D-alanine substituted, encoded by g.165.peg.1912. MetaNetX MNXR28778.
- Isotetradecanoyllipoteichoic acid (n=24), linked, unsubstituted + 24 UDP-N-acetyl-alpha-D-glucosamine(2-) ⇌ 24 H+ + Isotetradecanoyllipoteichoic acid (n=24), linked, N-acetyl-D-glucosamine + 24 UDP in the cytosol. isotetradecanoyl-lipoteichoic acid synthesis (n=24), linked, N-acetylglucosamine substituted (EC 2.7.8.-), encoded by g.165.peg.1233. MetaNetX MNXR67459.
- 1,2-Diisohexadecanoyl-sn-glycerol + UDPglucose ⇌ H+ + Monoglucosyl-1,2 diisohexadecanoylglycerol + UDP in the cytosol. isohexadecanoyl-UDP-glucosyltransferase (monoglucosyl), encoded by g.165.peg.2370. MetaNetX MNXR80533.
- Monoglucosyl-1,2 diisohexadecanoylglycerol + UDPglucose ⇌ Diglucosyl-1,2 diisohexadecanoylglycerol + H+ + UDP in the cytosol. isohexadecanoyl-UDP-glucosyltransferase (diglucosyl), encoded by g.165.peg.2370. MetaNetX MNXR80524.
- 24 CDPglycerol + Diglucosyl-1,2 diisohexadecanoylglycerol ⇌ 24 CMP + 24 H+ + Isohexadecanoyllipoteichoic acid (n=24), linked, unsubstituted in the cytosol. isohexadecanoyl-lipoteichoic acid synthesis (n=24), linked, unsubstituted (EC 2.7.8.12), encoded by g.165.peg.1779 or g.165.peg.1348. MetaNetX MNXR28754.
- Isohexadecanoyllipoteichoic acid (n=24), linked, unsubstituted + 24 UDPglucose ⇌ 24 H+ + Isohexadecanoyllipoteichoic acid (n=24), linked, glucose substituted + 24 UDP in the cytosol. Isohexadecanoyl-lipoteichoic acid synthesis n=24 linked glucose substituted, encoded by g.165.peg.1599 or g.165.peg.1817 or g.165.peg.1402 or g.165.peg.1027 or g.165.peg.1219. MetaNetX MNXR80542.
- 24 D-alanine + 24 ATP + Isohexadecanoyllipoteichoic acid (n=24), linked, unsubstituted → 24 AMP + 24 H2O + Isohexadecanoyllipoteichoic acid (n=24), linked, D-alanine substituted + 24 Diphosphate in the cytosol. Isohexadecanoyl-lipoteichoic acid synthesis n=24 unlinked D-alanine substituted, encoded by g.165.peg.1912. MetaNetX MNXR28781.
- Isohexadecanoyllipoteichoic acid (n=24), linked, unsubstituted + 24 UDP-N-acetyl-alpha-D-glucosamine(2-) ⇌ 24 H+ + Isohexadecanoyllipoteichoic acid (n=24), linked, N-acetyl-D-glucosamine + 24 UDP in the cytosol. isohexadecanoyl-lipoteichoic acid synthesis (n=24), linked, N-acetylglucosamine substituted (EC 2.7.8.-), encoded by g.165.peg.1233. MetaNetX MNXR67462.
- 1,2-Diacyl-sn-glycerol (ditetradecanoyl, n-C14:0) + UDPglucose ⇌ H+ + Monoglucosyl-1,2 dimyristoylglycerol + UDP in the cytosol. Myristoyl-UDP-glucosyltransferase monoglucosyl, encoded by g.165.peg.2370. MetaNetX MNXR80526.
- Monoglucosyl-1,2 dimyristoylglycerol + UDPglucose ⇌ Diglucosyl-1,2 dimyristoylglycerol + H+ + UDP in the cytosol. Myristoyl-UDP-glucosyltransferase diglucosyl, encoded by g.165.peg.2370. MetaNetX MNXR80517.
- 24 CDPglycerol + Diglucosyl-1,2 dimyristoylglycerol ⇌ 24 CMP + 24 H+ + Myristoyllipoteichoic acid (n=24), linked, unsubstituted in the cytosol. myristoyl-lipoteichoic acid synthesis (n=24), linked, unsubstituted (EC 2.7.8.12), encoded by g.165.peg.1348 or g.165.peg.1779. MetaNetX MNXR28747.
- Myristoyllipoteichoic acid (n=24), linked, unsubstituted + 24 UDPglucose ⇌ 24 H+ + Myristoyllipoteichoic acid (n=24), linked, glucose substituted + 24 UDP in the cytosol. Myristoyl-lipoteichoic acid synthesis n=24 linked glucose substituted, encoded by g.165.peg.1599 or g.165.peg.1027 or g.165.peg.1219 or g.165.peg.1817 or g.165.peg.1402. MetaNetX MNXR80535.
- 24 D-alanine + 24 ATP + Myristoyllipoteichoic acid (n=24), linked, unsubstituted → 24 AMP + 24 H2O + Myristoyllipoteichoic acid (n=24), linked, D-alanine substituted + 24 Diphosphate in the cytosol. Myristoyl-lipoteichoic acid synthesis n=24 unlinked D-alanine substituted, encoded by g.165.peg.1912. MetaNetX MNXR94336.
- Myristoyllipoteichoic acid (n=24), linked, unsubstituted + 24 UDP-N-acetyl-alpha-D-glucosamine(2-) ⇌ 24 H+ + Myristoyllipoteichoic acid (n=24), linked, N-acetyl-D-glucosamine + 24 UDP in the cytosol. myristoyl-lipoteichoic acid synthesis (n=24), linked, N-acetylglucosamine substituted (EC 2.7.8.-), encoded by g.165.peg.1233. MetaNetX MNXR67455.
- D-Glucosamine 1-phosphate ⇌ D-Glucosamine 6-phosphate in the cytosol. phosphoglucosamine mutase (EC 5.4.2.10), encoded by 176280.1.1711_3.peg or 176280.1.1995_3.peg. MetaNetX MNXR4183.
- 1,2-Diacyl-sn-glycerol (dihexadecanoyl, n-C16:0) + UDPglucose ⇌ H+ + Monoglucosyl-1,2 dipalmitoylglycerol + UDP in the cytosol. Palmitoyl-UDP-glucosyltransferase monoglucosyl, encoded by g.165.peg.2370. MetaNetX MNXR80525.
- Monoglucosyl-1,2 dipalmitoylglycerol + UDPglucose ⇌ Diglucosyl-1,2 dipalmitoylglycerol + H+ + UDP in the cytosol. Palmitoyl-UDP-glucosyltransferase diglucosyl, encoded by g.165.peg.2370. MetaNetX MNXR80516.
- 24 CDPglycerol + Diglucosyl-1,2 dipalmitoylglycerol ⇌ 24 CMP + 24 H+ + Palmitoyllipoteichoic acid (n=24), linked, unsubstituted in the cytosol. palmitoyl-lipoteichoic acid synthesis (n=24), linked, unsubstituted (EC 2.7.8.12), encoded by g.165.peg.1348 or g.165.peg.1779. MetaNetX MNXR28746.
- Palmitoyllipoteichoic acid (n=24), linked, unsubstituted + 24 UDPglucose ⇌ 24 H+ + Palmitoyllipoteichoic acid (n=24), linked, glucose substituted + 24 UDP in the cytosol. Palmitoyl-lipoteichoic acid synthesis n=24 linked glucose substituted, encoded by g.165.peg.1599 or g.165.peg.1027 or g.165.peg.1219 or g.165.peg.1817 or g.165.peg.1402. MetaNetX MNXR80534.
- 24 D-alanine + 24 ATP + Palmitoyllipoteichoic acid (n=24), linked, unsubstituted → 24 AMP + 24 H2O + Palmitoyllipoteichoic acid (n=24), linked, D-alanine substituted + 24 Diphosphate in the cytosol. Palmitoyl-lipoteichoic acid synthesis n=24 unlinked D-alanine substituted, encoded by g.165.peg.1912. MetaNetX MNXR28773.
- Palmitoyllipoteichoic acid (n=24), linked, unsubstituted + 24 UDP-N-acetyl-alpha-D-glucosamine(2-) ⇌ 24 H+ + Palmitoyllipoteichoic acid (n=24), linked, N-acetyl-D-glucosamine + 24 UDP in the cytosol. palmitoyl-lipoteichoic acid synthesis (n=24), linked, N-acetylglucosamine substituted (EC 2.7.8.-), encoded by g.165.peg.1233. MetaNetX MNXR67454.
- Glycerol 3-phosphate + Stearoyl-CoA (n-C18:0CoA) → 1-octadecanoyl-sn-glycerol 3-phosphate + CoA in the cytosol. Stearoyl-glycerol-3-phosphate O-acyltransferase, encoded by g.165.peg.141 and g.165.peg.2243. MetaNetX MNXR92341.
- 1,2-Diacyl-sn-glycerol (dioctadecanoyl, n-C18:0) + UDPglucose → H+ + Monoglucosyl-1,2 distearoylglycerol + UDP in the cytosol. Stearoyl-UDP-glucosyltransferase monoglucosyl, encoded by g.165.peg.2370. MetaNetX MNXR94335.
- Monoglucosyl-1,2 distearoylglycerol + UDPglucose → Diglucosyl-1,2 distearoylglycerol + H+ + UDP in the cytosol. Stearoyl-UDP-glucosyltransferase diglucosyl, encoded by g.165.peg.2370. MetaNetX MNXR80518.
- 24 CDPglycerol + Diglucosyl-1,2 distearoylglycerol ⇌ 24 CMP + 24 H+ + Stearoyllipoteichoic acid (n=24), linked, unsubstituted in the cytosol. stearoyl-lipoteichoic acid synthesis (n=24), linked, unsubstituted (EC 2.7.8.12), encoded by g.165.peg.1348 or g.165.peg.1779. MetaNetX MNXR28748.
- Stearoyllipoteichoic acid (n=24), linked, unsubstituted + 24 UDPglucose ⇌ 24 H+ + Stearoyllipoteichoic acid (n=24), linked, glucose substituted + 24 UDP in the cytosol. Stearoyl-lipoteichoic acsd synthesis n=24 linked glucose substituted, encoded by g.165.peg.1817 or g.165.peg.1402 or g.165.peg.1027 or g.165.peg.1219 or g.165.peg.1599. MetaNetX MNXR80536.
- 24 D-alanine + 24 ATP + Stearoyllipoteichoic acid (n=24), linked, unsubstituted → 24 AMP + 24 H2O + 24 Diphosphate + Stearoyllipoteichoic acid (n=24), linked, D-alanine substituted in the cytosol. Stearoyl-lipoteichoic acid synthesis n=24 unlinked D-alanine substituted, encoded by g.165.peg.1912. MetaNetX MNXR28775.
- Stearoyllipoteichoic acid (n=24), linked, unsubstituted + 24 UDP-N-acetyl-alpha-D-glucosamine(2-) ⇌ 24 H+ + Stearoyllipoteichoic acid (n=24), linked, N-acetyl-D-glucosamine + 24 UDP in the cytosol. stearoyl-lipoteichoic acid synthesis (n=24), linked, N-acetylglucosamine substituted (EC 2.7.8.-), encoded by g.165.peg.1233. MetaNetX MNXR67456.
- Glycerol 3-phosphate + Tetradecanoyl-CoA (n-C14:0CoA) ⇌ 1-tetradecanoyl-sn-glycerol 3-phosphate + CoA in the cytosol. Tetradecanoyl-CoA(myristoyl)-glycerol-3-phosphate O-acyltransferase, encoded by g.165.peg.2243 and g.165.peg.141. MetaNetX MNXR28660.
- 24 CDPglycerol + Diglucosyl-1,2 dianteisopentadecanoylglycerol ⇌ Anteisopentadecanoyllipoteichoic acid (n=24), linked, unsubstituted + 24 CMP + 24 H+ in the cytosol. anteisopentadecanoyl-lipoteichoic acid synthesis (n=24), linked, unsubstituted (EC 2.7.8.12), encoded by g.165.peg.1779 or g.165.peg.1348. MetaNetX MNXR28753.
- Anteisopentadecanoyllipoteichoic acid (n=24), linked, unsubstituted + 24 UDPglucose ⇌ Anteisopentadecanoyllipoteichoic acid (n=24), linked, glucose substituted + 24 H+ + 24 UDP in the cytosol. Anteisopentadecanoyl-lipoteichoic acid synthesis n=24 linked glucose substituted, encoded by g.165.peg.1817 or g.165.peg.1402 or g.165.peg.1027 or g.165.peg.1219 or g.165.peg.1599. MetaNetX MNXR80541.
- Anteisopentadecanoyllipoteichoic acid (n=24), linked, unsubstituted + 24 D-alanine + 24 ATP → Anteisopentadecanoyllipoteichoic acid (n=24), linked, D-alanine substituted + 24 AMP + 24 H2O + 24 Diphosphate in the cytosol. Anteisopentadecanoyl-lipoteichoic acid synthesis n=24 unlinked D-alanine substituted, encoded by g.165.peg.1912. MetaNetX MNXR80543.
- Anteisopentadecanoyllipoteichoic acid (n=24), linked, unsubstituted + 24 UDP-N-acetyl-alpha-D-glucosamine(2-) ⇌ Anteisopentadecanoyllipoteichoic acid (n=24), linked, N-acetyl-D-glucosamine + 24 H+ + 24 UDP in the cytosol. anteisopentadecanoyl-lipoteichoic acid synthesis (n=24), linked, N-acetylglucosamine substituted (EC 2.7.8.-), encoded by g.165.peg.1233. MetaNetX MNXR67461.
- 24 CDPglycerol + Diglucosyl-1,2 dianteisoheptadecanoylglycerol ⇌ Anteisoheptadecanoyllipoteichoic acid (n=24), linked, unsubstituted + 24 CMP + 24 H+ in the cytosol. anteisoheptadecanoyl-lipoteichoic acid synthesis (n=24), linked, unsubstituted (EC 2.7.8.12), encoded by g.165.peg.1348 or g.165.peg.1779. MetaNetX MNXR28750.
- Anteisoheptadecanoyllipoteichoic acid (n=24), linked, unsubstituted + 24 UDPglucose ⇌ Anteisoheptadecanoyllipoteichoic acid (n=24), linked, glucose substituted + 24 H+ + 24 UDP in the cytosol. Anteisoheptadecanoyl-lipoteichoic acid synthesis n=24 linked glucose substituted, encoded by g.165.peg.1599 or g.165.peg.1027 or g.165.peg.1219 or g.165.peg.1817 or g.165.peg.1402. MetaNetX MNXR80538.
- Anteisoheptadecanoyllipoteichoic acid (n=24), linked, unsubstituted + 24 D-alanine + 24 ATP → Anteisoheptadecanoyllipoteichoic acid (n=24), linked, D-alanine substituted + 24 AMP + 24 H2O + 24 Diphosphate in the cytosol. Anteisoheptadecanoyl-lipoteichoic acid synthesis n=24 unlinked D-alanine substituted, encoded by g.165.peg.1912. MetaNetX MNXR28777.
- Anteisoheptadecanoyllipoteichoic acid (n=24), linked, unsubstituted + 24 UDP-N-acetyl-alpha-D-glucosamine(2-) ⇌ Anteisoheptadecanoyllipoteichoic acid (n=24), linked, N-acetyl-D-glucosamine + 24 H+ + 24 UDP in the cytosol. anteisoheptadecanoyl-lipoteichoic acid synthesis (n=24), linked, N-acetylglucosamine substituted (EC 2.7.8.-), encoded by g.165.peg.1233. MetaNetX MNXR67458.
- H+ + NADPH + UDP-N-acetyl-3-O-(1-carboxyvinyl)-D-glucosamine → NADP+ + UDP-N-acetylmuramate in the cytosol. UDP-N-acetylenolpyruvoylglucosamine reductase (EC 1.1.1.158), encoded by g.165.peg.1317. MetaNetX MNXR55988.
- L-alanine + ATP + UDP-N-acetylmuramate → ADP + H+ + phosphate + UDP-N-acetylmuramoyl-L-alanine in the cytosol. UDP-N-acetylmuramoyl-L-alanine synthetase (EC 6.3.2.8), encoded by g.165.peg.506. MetaNetX MNXR55986.
- ATP + D-Glutamate + UDP-N-acetylmuramoyl-L-alanine → ADP + H+ + phosphate + UDP-N-acetylmuramoyl-L-alanyl-D-glutamate in the cytosol. UDP-N-acetylmuramoyl-L-alanyl-D-glutamate synthetase (EC 6.3.2.9), encoded by g.165.peg.2252. MetaNetX MNXR5205.
- meso-2,6-Diaminoheptanedioate + ATP + UDP-N-acetylmuramoyl-L-alanyl-D-glutamate → ADP + H+ + phosphate + UDP-N-acetylmuramoyl-L-alanyl-D-gamma-glutamyl-meso-2,6-diaminopimelate in the cytosol. UDP-N-acetylmuramoyl-L-alanyl-D-glutamyl-meso-2,6-diaminopimelate synthetase (EC 6.3.2.13), no gene assigned. MetaNetX MNXR5186.
- D-Alanyl-D-alanine + ATP + UDP-N-acetylmuramoyl-L-alanyl-D-gamma-glutamyl-meso-2,6-diaminopimelate → ADP + H+ + phosphate + UDP-N-acetylmuramoyl-L-alanyl-D-glutamyl-meso-2,6-diaminopimeloyl-D-alanyl-D-alanine in the cytosol. UDP-N-acetylmuramoyl-L-alanyl-D-glutamyl-meso-2,6-diaminopimeloyl-D-alanyl-D-alanine synthetase (EC 6.3.2.15), no gene assigned. MetaNetX MNXR5251.
- Farnesyl diphosphate + 8 Isopentenyl diphosphate → 8 Diphosphate + Undecaprenyl diphosphate in the cytosol. Undecaprenyl diphosphate synthase (EC 2.5.1.31), encoded by g.165.peg.2339. MetaNetX MNXR55990.
- 2-Octaprenyl-6-methoxy-1,4-benzoquinone + S-Adenosyl-L-methionine → 2-Octaprenyl-3-methyl-6-methoxy-1,4-benzoquinone + S-Adenosyl-L-homocysteine + H+ in the cytosol. URFGTT (EC 2.1.1.-), encoded by 176280.1.1130_13.peg. MetaNetX MNXR56039.